One subsystem of 680.0 (lanl/friendlyNets), a genome-scale metabolic model of Vibrio campbellii: 6 reactions and 5 genes.
The model file names no subsystems; reactions are grouped by the subsystem or pathway that their identifiers have in BiGG, VMH, KEGG or MetaCyc, so a group may be only a fragment of its pathway.

reaction | equation | compartment | EC | gene rule | PMID
dTTP:alpha-D-glucose-1-phosphate thymidylyltransferase | Glucose-1-phosphate + TTP => PPi + dTDPglucose | cytosol | 2.7.7.24 | WP_077261974.1 | -
dTDPglucose 4,6-hydro-lyase | dTDPglucose => dTDP-4-oxo-6-deoxy-D-glucose + H2O | cytosol | 4.2.1.46 | WP_077261537.1 or WP_077261975.1 | -
dTDP-4-dehydro-6-deoxy-D-glucose 3,5-epimerase | dTDP-4-oxo-6-deoxy-D-glucose => dTDP-4-oxo-L-rhamnose | cytosol | 5.1.3.13 | - | -
dTDP-6-deoxy-L-mannose:NADP+ 4-oxidoreductase | NADPH + H+ + dTDP-4-oxo-L-rhamnose => NADP + dTDP-rhamnose | cytosol | 1.1.1.133 | - | -
1D-myo-Inositol 3-phosphate phosphohydrolase | Inositol 3-phosphate + H2O => Phosphate + L-Inositol | cytosol | 3.1.3.25 | suhB [WP_005424885.1] | -
ATP:D-glucose 6-phosphotransferase | ATP + D-Glucose => ADP + H+ + D-glucose-6-phosphate | cytosol | 2.7.1.1, 2.7.1.2 | WP_077261508.1 | -

Subsystem: Streptomycin biosynthesis